Biosynthesis of secondary metabolites - Pectobacterium parmentieri RNS 08-42-1A (part 3 of 3)
KEGG pathway ppar01110
Organism: Pectobacterium parmentieri RNS 08-42-1A (Prokaryotes > Bacteria > Enterobacteria > Pectobacterium)
The steps and any description are KEGG's general ones. This genome's genes are matched to them by orthology.

Further reactions
  ADP <=> ATP. ATP + NDP <=> ADP + Nucleoside triphosphate (R00331, EC 2.7.4.6). Catalysed by nucleoside-diphosphate kinase: A8F97_12585.
  L-Glutamate 5-semialdehyde <=> L-Glutamyl 5-phosphate. L-Glutamate 5-semialdehyde + Orthophosphate + NADP+ <=> L-Glutamyl 5-phosphate + NADPH + H+ (R03313, EC 1.2.1.41). Catalysed by glutamate-5-semialdehyde dehydrogenase: A8F97_01490.
  N-Acetyl-L-glutamate 5-semialdehyde <=> N-Acetyl-L-glutamate 5-phosphate. N-Acetyl-L-glutamate 5-semialdehyde + Orthophosphate + NADP+ <=> N-Acetyl-L-glutamate 5-phosphate + NADPH + H+ (R03443, EC 1.2.1.38). Catalysed by N-acetyl-gamma-glutamyl-phosphate reductase: A8F97_20195.
  L-Ornithine <=> Putrescine. L-Ornithine <=> Putrescine + CO2 (R00670, EC 4.1.1.17). Catalysed by ornithine decarboxylase: A8F97_01565.
  sn-Glycerol 3-phosphate <=> Glycerone phosphate. sn-Glycerol 3-phosphate + NAD+ <=> Glycerone phosphate + NADH + H+ (R00842, EC 1.1.1.94). Catalysed by glycerol-3-phosphate dehydrogenase (NAD(P)+): A8F97_19635.
  sn-Glycerol 3-phosphate <=> Glycerone phosphate. sn-Glycerol 3-phosphate + NADP+ <=> Glycerone phosphate + NADPH + H+ (R00844, EC 1.1.1.94). Catalysed by glycerol-3-phosphate dehydrogenase (NAD(P)+): A8F97_19635.
  sn-Glycerol 3-phosphate <=> Glycerone phosphate. sn-Glycerol 3-phosphate + FAD <=> Glycerone phosphate + FADH2 (R00848, EC 1.1.5.3). Catalysed by glycerol-3-phosphate dehydrogenase: A8F97_20760, A8F97_20840; glycerol-3-phosphate dehydrogenase subunit B: A8F97_20765; glycerol-3-phosphate dehydrogenase subunit C: A8F97_20770.
  sn-Glycerol 3-phosphate <=> 1-Acyl-sn-glycerol 3-phosphate. sn-Glycerol 3-phosphate + Acyl-CoA <=> 1-Acyl-sn-glycerol 3-phosphate + CoA (R00851, EC 2.3.1.15). Catalysed by glycerol-3-phosphate O-acyltransferase: A8F97_15305.
  sn-Glycerol 3-phosphate <=> 1-Acyl-sn-glycerol 3-phosphate. Acyl phosphate + sn-Glycerol 3-phosphate <=> 1-Acyl-sn-glycerol 3-phosphate + Orthophosphate (R12241, EC 2.3.1.275). Catalysed by acyl phosphate:glycerol-3-phosphate acyltransferase: A8F97_00780.
  D-Ribulose 5-phosphate <=> D-Xylulose 5-phosphate (R01529, EC 5.1.3.1). Catalysed by ribulose-phosphate 3-epimerase: A8F97_21195.
  2-Polyprenyl-6-methoxyphenol <=> 2-Polyprenyl-6-methoxy-1,4-benzoquinone. 2-Polyprenyl-6-methoxyphenol + Oxygen <=> 2-Polyprenyl-6-methoxy-1,4-benzoquinone + H2O (R08773, EC 1.14.13.-). Catalysed by 2-octaprenyl-6-methoxyphenol hydroxylase: A8F97_15680.
  2-Polyprenyl-6-methoxy-1,4-benzoquinone <=> 2-Polyprenyl-3-methyl-6-methoxy-1,4-benzoquinone. 2-Polyprenyl-6-methoxy-1,4-benzoquinone + S-Adenosyl-L-methionine <=> 2-Polyprenyl-3-methyl-6-methoxy-1,4-benzoquinone + S-Adenosyl-L-homocysteine (R08774). Catalysed by demethylmenaquinone methyltransferase / 2-methoxy-6-polyprenyl-1,4-benzoquinol methylase: A8F97_20215.
  2-Polyprenyl-3-methyl-6-methoxy-1,4-benzoquinone <=> 2-Polyprenyl-3-methyl-5-hydroxy-6-methoxy-1,4-benzoquinone. 2-Polyprenyl-3-methyl-6-methoxy-1,4-benzoquinone + Reduced acceptor + Oxygen <=> 2-Polyprenyl-3-methyl-5-hydroxy-6-methoxy-1,4-benzoquinone + Acceptor + H2O (R08775, EC 1.14.13.-). Catalysed by 3-demethoxyubiquinol 3-hydroxylase: ubiF.
  D-Fructose 6-phosphate <=> D-Fructose 1,6-bisphosphate. ATP + D-Fructose 6-phosphate <=> ADP + D-Fructose 1,6-bisphosphate (R00756, EC 2.7.1.11). Catalysed by 6-phosphofructokinase 1: A8F97_07370, A8F97_17680.
  D-Fructose 1,6-bisphosphate <=> Glycerone phosphate + D-Glyceraldehyde 3-phosphate (R01068, EC 4.1.2.13). Catalysed by fructose-bisphosphate aldolase, class II: A8F97_16715, A8F97_16720, A8F97_22020.
  D-Glyceraldehyde 3-phosphate <=> Glycerone phosphate (R01015, EC 5.3.1.1). Catalysed by triosephosphate isomerase (TIM): A8F97_17570.
  D-Glyceraldehyde 3-phosphate <=> 3-Phospho-D-glyceroyl phosphate. D-Glyceraldehyde 3-phosphate + Orthophosphate + NAD+ <=> 3-Phospho-D-glyceroyl phosphate + NADH + H+ (R01061, EC 1.2.1.12). Catalysed by glyceraldehyde 3-phosphate dehydrogenase (phosphorylating): A8F97_07325.
  D-Glyceraldehyde 3-phosphate + D-Fructose 6-phosphate <=> D-Erythrose 4-phosphate + D-Xylulose 5-phosphate. D-Fructose 6-phosphate + D-Glyceraldehyde 3-phosphate <=> D-Erythrose 4-phosphate + D-Xylulose 5-phosphate (R01067, EC 2.2.1.1). Catalysed by transketolase: A8F97_05445, A8F97_05450, A8F97_14030, A8F97_15080, A8F97_22005.
  D-Glyceraldehyde 3-phosphate + Sedoheptulose 7-phosphate <=> D-Xylulose 5-phosphate + D-Ribose 5-phosphate. Sedoheptulose 7-phosphate + D-Glyceraldehyde 3-phosphate <=> D-Ribose 5-phosphate + D-Xylulose 5-phosphate (R01641, EC 2.2.1.1). Catalysed by transketolase: A8F97_05445, A8F97_05450, A8F97_14030, A8F97_15080, A8F97_22005.
  D-Ribose 5-phosphate <=> 5-Phospho-alpha-D-ribose 1-diphosphate. ATP + D-Ribose 5-phosphate <=> AMP + 5-Phospho-alpha-D-ribose 1-diphosphate (R01049, EC 2.7.6.1). Catalysed by ribose-phosphate pyrophosphokinase: A8F97_06580.
  D-Ribose 5-phosphate <=> D-Ribulose 5-phosphate (R01056, EC 5.3.1.6). Catalysed by ribose 5-phosphate isomerase A: A8F97_22115; ribose 5-phosphate isomerase B: A8F97_14020.
  D-Glyceraldehyde 3-phosphate + Sedoheptulose 7-phosphate <=> D-Erythrose 4-phosphate + D-Fructose 6-phosphate. Sedoheptulose 7-phosphate + D-Glyceraldehyde 3-phosphate <=> D-Erythrose 4-phosphate + D-Fructose 6-phosphate (R08575, EC 2.2.1.2). Catalysed by transaldolase: A8F97_14025, A8F97_22200.
  D-Fructose 6-phosphate <=> D-Fructose 1,6-bisphosphate. D-Fructose 1,6-bisphosphate + H2O <=> D-Fructose 6-phosphate + Orthophosphate (R00762, EC 3.1.3.11). Catalysed by fructose-1,6-bisphosphatase II: A8F97_17550; fructose-1,6-bisphosphatase I: A8F97_21950.
  2-Oxoadipate <=> Glutaryl-CoA. 2-Oxoadipate + CoA + NAD+ <=> Glutaryl-CoA + CO2 + NADH + H+ (R01933, EC 1.2.1.-). Catalysed by dihydrolipoyl dehydrogenase: A8F97_22735; 2-oxoglutarate dehydrogenase E2 component (dihydrolipoamide succinyltransferase): A8F97_03185.
  Indole <=> L-Tryptophan. L-Serine + Indole <=> L-Tryptophan + H2O (R00674, EC 4.2.1.20). Catalysed by tryptophan synthase alpha chain: A8F97_07125; tryptophan synthase beta chain: A8F97_07120.
  Urea <=> Urea-1-carboxylate. ATP + Urea + HCO3- <=> ADP + Orthophosphate + Urea-1-carboxylate (R00774, EC 6.3.4.6). Catalysed by urea/guanidine carboxylase: A8F97_05245, A8F97_06140.
  Urea-1-carboxylate <=> CO2. Urea-1-carboxylate + H2O <=> 2 CO2 + 2 Ammonia (R00005, EC 3.5.1.54). Catalysed by allophanate hydrolase: A8F97_06135.
  L-Arginine <=> Agmatine. L-Arginine <=> Agmatine + CO2 (R00566, EC 4.1.1.19). Catalysed by arginine decarboxylase: A8F97_21990.
  Agmatine <=> N-Carbamoylputrescine. Agmatine + H2O <=> N-Carbamoylputrescine + Ammonia (R01416, EC 3.5.3.12). Catalysed by agmatine deiminase: A8F97_17575.
  Prephenate <=> 3-(4-Hydroxyphenyl)pyruvate. Prephenate + NAD+ <=> 3-(4-Hydroxyphenyl)pyruvate + CO2 + NADH + H+ (R01728, EC 1.3.1.12). Catalysed by chorismate mutase / prephenate dehydrogenase: tyrA.
  Isocitrate <=> Oxalosuccinate. Isocitrate + NADP+ <=> Oxalosuccinate + NADPH + H+ (R01899, EC 1.1.1.42). Catalysed by isocitrate dehydrogenase: A8F97_08090.
  Oxalosuccinate <=> 2-Oxoglutarate. Oxalosuccinate <=> 2-Oxoglutarate + CO2 (R00268, EC 1.1.1.42). Catalysed by isocitrate dehydrogenase: A8F97_08090.
  (S)-Malate <=> Oxaloacetate. (S)-Malate + Quinone <=> Oxaloacetate + Hydroquinone (R00361, EC 1.1.5.4). Catalysed by malate dehydrogenase (quinone): A8F97_11575.
  (S)-Malate <=> Fumarate. (S)-Malate <=> Fumarate + H2O (R01082, EC 4.2.1.2). Catalysed by fumarate hydratase, class I: A8F97_13820; fumarate hydratase, class II: A8F97_06925.
  D-Glucose 1-phosphate <=> alpha-D-Glucose 6-phosphate (R00959, EC 5.4.2.2). Catalysed by phosphoglucomutase: A8F97_03085.
  alpha-D-Glucose 6-phosphate <=> beta-D-Glucose 6-phosphate (R02739, EC 5.1.3.15, 5.3.1.9). Catalysed by glucose-6-phosphate 1-epimerase: A8F97_07330; glucose-6-phosphate isomerase: A8F97_21770.
  beta-D-Glucose 6-phosphate <=> D-Glucono-1,5-lactone 6-phosphate. beta-D-Glucose 6-phosphate + NADP+ <=> D-Glucono-1,5-lactone 6-phosphate + NADPH + H+ (R02736, EC 1.1.1.363, 1.1.1.49). Catalysed by glucose-6-phosphate 1-dehydrogenase: A8F97_08285.
  D-Glucono-1,5-lactone 6-phosphate <=> 6-Phospho-D-gluconate. D-Glucono-1,5-lactone 6-phosphate + H2O <=> 6-Phospho-D-gluconate (R02035, EC 3.1.1.31). Catalysed by 6-phosphogluconolactonase: A8F97_01220, A8F97_03440.
  6-Phospho-D-gluconate <=> D-Ribulose 5-phosphate. 6-Phospho-D-gluconate + NADP+ <=> D-Ribulose 5-phosphate + CO2 + NADPH + H+ (R01528, EC 1.1.1.44). Catalysed by 6-phosphogluconate dehydrogenase: A8F97_03595.
  6-Phospho-D-gluconate <=> D-Ribulose 5-phosphate. 6-Phospho-D-gluconate + NAD+ <=> D-Ribulose 5-phosphate + CO2 + NADH + H+ (R10221, EC 1.1.1.343). Catalysed by 6-phosphogluconate dehydrogenase: A8F97_03595.
  beta-D-Glucose 6-phosphate <=> D-Glucono-1,5-lactone 6-phosphate. beta-D-Glucose 6-phosphate + NAD+ <=> D-Glucono-1,5-lactone 6-phosphate + NADH + H+ (R10907, EC 1.1.1.363). Catalysed by glucose-6-phosphate 1-dehydrogenase: A8F97_08285.
  alpha-D-Glucose 6-phosphate <=> beta-D-Fructose 6-phosphate (R02740, EC 5.3.1.9). Catalysed by glucose-6-phosphate isomerase: A8F97_21770.
  alpha-D-Glucose 6-phosphate <=> D-Fructose 6-phosphate (R13199, EC 5.3.1.9). Catalysed by glucose-6-phosphate isomerase: A8F97_21770.
  D-Glucose 1-phosphate <=> D-Glucose 6-phosphate (R08639, EC 5.4.2.2). Catalysed by phosphoglucomutase: A8F97_03085.
  D-Glucose 6-phosphate <=> D-Glucose. ATP + D-Glucose <=> ADP + D-Glucose 6-phosphate (R00299, EC 2.7.1.2). Catalysed by glucokinase: A8F97_03415.
  D-Glucono-1,5-lactone <=> D-Gluconic acid. D-Glucono-1,5-lactone + H2O <=> D-Gluconic acid (R01519, EC 3.1.1.17). Catalysed by gluconolactonase: A8F97_22065.
  D-Gluconic acid <=> 6-Phospho-D-gluconate. ATP + D-Gluconic acid <=> ADP + 6-Phospho-D-gluconate (R01737, EC 2.7.1.12). Catalysed by gluconokinase: idnK (A8F97_04785).
  D-Glucose 6-phosphate <=> D-Fructose 6-phosphate (R00771, EC 5.3.1.9). Catalysed by glucose-6-phosphate isomerase: A8F97_21770.
  1D-myo-Inositol 3-phosphate <=> myo-Inositol. 1D-myo-Inositol 3-phosphate + H2O <=> myo-Inositol + Orthophosphate (R01187, EC 3.1.3.25). Catalysed by myo-inositol-1(or 4)-monophosphatase: A8F97_12650, A8F97_19540.
  myo-Inositol <=> 2,4,6/3,5-Pentahydroxycyclohexanone. myo-Inositol + NAD+ <=> 2,4,6/3,5-Pentahydroxycyclohexanone + NADH + H+ (R01183, EC 1.1.1.18). Catalysed by myo-inositol 2-dehydrogenase / D-chiro-inositol 1-dehydrogenase: A8F97_03670, A8F97_13700.
  Starch <=> D-Glucose 1-phosphate. Starch + Orthophosphate <=> Amylose + D-Glucose 1-phosphate (R02111, EC 2.4.1.1). Catalysed by glycogen phosphorylase: A8F97_20830, A8F97_20880; 4-alpha-glucanotransferase: A8F97_20885.
  L-Homoserine <=> O-Succinyl-L-homoserine. Succinyl-CoA + L-Homoserine <=> CoA + O-Succinyl-L-homoserine (R01777, EC 2.3.1.46). Catalysed by homoserine O-acetyltransferase/O-succinyltransferase: A8F97_16290; homoserine O-succinyltransferase/O-acetyltransferase: A8F97_21705.
  O-Succinyl-L-homoserine <=> Succinate + L-Cystathionine. O-Succinyl-L-homoserine + L-Cysteine <=> L-Cystathionine + Succinate (R03260, EC 2.5.1.48). Catalysed by cystathionine gamma-synthase: A8F97_17470.
  Succinate <=> Succinyl-CoA. ATP + Succinate + CoA <=> ADP + Orthophosphate + Succinyl-CoA (R00405, EC 6.2.1.5). Catalysed by succinyl-CoA synthetase alpha subunit: A8F97_03195; succinyl-CoA synthetase beta subunit: A8F97_03190.
  Succinate <=> Fumarate. Quinone + Succinate <=> Hydroquinone + Fumarate (R02164, EC 1.3.5.1). Catalysed by succinate dehydrogenase flavoprotein subunit: A8F97_03170; succinate dehydrogenase iron-sulfur subunit: A8F97_03175; succinate dehydrogenase cytochrome b subunit: A8F97_03160; succinate dehydrogenase membrane anchor subunit: A8F97_03165; succinate dehydrogenase flavoprotein subunit: A8F97_21820; succinate dehydrogenase iron-sulfur subunit: A8F97_21815; succinate dehydrogenase subunit C: A8F97_21810; succinate dehydrogenase subunit D: A8F97_21805.
  L-Threonine <=> 2-Oxobutanoate. L-Threonine <=> 2-Oxobutanoate + Ammonia (R00996, EC 4.3.1.19). Catalysed by threonine dehydratase: A8F97_09615, A8F97_20395.
  Fe-coproporphyrin III <=> Coproporphyrin III. Fe-coproporphyrin III + 2 H+ <=> Coproporphyrin III + Fe2+ (R11329, EC 4.99.1.9). Catalysed by protoporphyrin/coproporphyrin ferrochelatase: A8F97_02500.
  Aminofructose 6-phosphate <=> Iminoerythrose 4-phosphate. Aminofructose 6-phosphate + D-Ribose 5-phosphate <=> Iminoerythrose 4-phosphate + Sedoheptulose 7-phosphate (R06590, EC 2.2.1.1). Catalysed by transketolase: A8F97_05445, A8F97_05450, A8F97_14030, A8F97_15080, A8F97_22005.
  AMP <=> ADP. ATP + AMP <=> 2 ADP (R00127, EC 2.7.4.3). Catalysed by adenylate kinase: A8F97_02495.
  IMP <=> 1-(5'-Phosphoribosyl)-5-formamido-4-imidazolecarboxamide. IMP + H2O <=> 1-(5'-Phosphoribosyl)-5-formamido-4-imidazolecarboxamide (R01127, EC 3.5.4.10). Catalysed by phosphoribosylaminoimidazolecarboxamide formyltransferase / IMP cyclohydrolase: A8F97_17230.
  Xanthosine 5'-phosphate <=> Xanthine. Xanthosine 5'-phosphate + Diphosphate <=> Xanthine + 5-Phospho-alpha-D-ribose 1-diphosphate (R02142, EC 2.4.2.22, 2.4.2.8). Catalysed by hypoxanthine phosphoribosyltransferase: A8F97_13125; xanthine phosphoribosyltransferase: A8F97_01460.
  Xanthosine 5'-phosphate <=> Xanthosine. Xanthosine 5'-phosphate + H2O <=> Xanthosine + Orthophosphate (R02719, EC 3.1.3.5). Catalysed by 5'-nucleotidase / UDP-sugar diphosphatase: ushA (A8F97_02510).
  Xanthosine <=> Xanthine. Xanthosine + Orthophosphate <=> Xanthine + alpha-D-Ribose 1-phosphate (R02297, EC 2.4.2.1). Catalysed by purine-nucleoside phosphorylase: A8F97_14830; purine/pyrimidine-nucleoside phosphorylase: A8F97_02095.
  L-Asparagine <=> L-Aspartate. ATP + L-Aspartate + Ammonia <=> AMP + Diphosphate + L-Asparagine (R00483, EC 6.3.1.1). Catalysed by aspartate--ammonia ligase: A8F97_18760.
  L-Asparagine <=> L-Aspartate. L-Asparagine + H2O <=> L-Aspartate + Ammonia (R00485, EC 3.5.1.1). Catalysed by L-asparaginase: A8F97_02085, A8F97_07305; L-asparaginase / beta-aspartyl-peptidase: A8F97_19425.
  Sulfate <=> Adenylyl sulfate. ATP + Sulfate <=> Diphosphate + Adenylyl sulfate (R00529, EC 2.7.7.4). Catalysed by sulfate adenylyltransferase subunit 1: A8F97_01015; sulfate adenylyltransferase subunit 2: A8F97_01010.
  L-Asparagine <=> L-Aspartate. ATP + L-Aspartate + L-Glutamine + H2O <=> AMP + Diphosphate + L-Asparagine + L-Glutamate (R00578, EC 6.3.5.4). Catalysed by asparagine synthase (glutamine-hydrolysing): asnB (A8F97_03025).
  N-Acetylornithine <=> L-Ornithine. N-Acetylornithine + H2O <=> Acetate + L-Ornithine (R00669, EC 3.5.1.16). Catalysed by acetylornithine deacetylase: A8F97_20190.
  Ethanol <=> Acetaldehyde. Ethanol + NADP+ <=> Acetaldehyde + NADPH + H+ (R00746, EC 1.1.1.2). Catalysed by alcohol/geraniol dehydrogenase (NADP+): A8F97_12410.
  Ethanol <=> Acetaldehyde. Ethanol + NAD+ <=> Acetaldehyde + NADH + H+ (R00754, EC 1.1.1.1). Catalysed by S-(hydroxymethyl)glutathione dehydrogenase / alcohol dehydrogenase: A8F97_09150; acetaldehyde dehydrogenase / alcohol dehydrogenase: A8F97_07210; alcohol dehydrogenase, propanol-preferring: A8F97_12425.
  5-Phosphoribosylamine <=> 5-Phospho-alpha-D-ribose 1-diphosphate. 5-Phosphoribosylamine + Diphosphate + L-Glutamate <=> L-Glutamine + 5-Phospho-alpha-D-ribose 1-diphosphate + H2O (R01072, EC 2.4.2.14). Catalysed by amidophosphoribosyltransferase: A8F97_11405.
  L-Leucine <=> 4-Methyl-2-oxopentanoate. L-Leucine + 2-Oxoglutarate <=> 4-Methyl-2-oxopentanoate + L-Glutamate (R01090, EC 2.6.1.42). Catalysed by branched-chain amino acid aminotransferase: A8F97_20385.
  Phenyllactate <=> Phenylpyruvate. Phenyllactate + NAD+ <=> Phenylpyruvate + NADH + H+ (R01370, EC 1.1.1.237). Catalysed by hydroxycarboxylate dehydrogenase B: A8F97_08210, A8F97_09785.
  Phenyllactate <=> Phenylpyruvate. Phenyllactate + NADP+ <=> Phenylpyruvate + NADPH + H+ (R01371, EC 1.1.1.237). Catalysed by hydroxycarboxylate dehydrogenase B: A8F97_08210, A8F97_09785.
  alpha-D-Glucose <=> beta-D-Glucose (R01602, EC 5.1.3.3). Catalysed by aldose 1-epimerase: A8F97_03350.
  beta-D-Glucose <=> beta-D-Glucose 6-phosphate. ATP + beta-D-Glucose <=> ADP + beta-D-Glucose 6-phosphate (R01600, EC 2.7.1.2). Catalysed by glucokinase: A8F97_03415.
  Apo-[acyl-carrier protein] <=> Acyl-carrier protein. CoA + Apo-[acyl-carrier protein] <=> Adenosine 3',5'-bisphosphate + Acyl-carrier protein (R01625, EC 2.7.8.7). Catalysed by holo-[acyl-carrier protein] synthase: acpS (A8F97_12820); enterobactin synthetase component D / holo-[acyl-carrier protein] synthase: A8F97_15595.
  alpha-D-Glucose <=> alpha-D-Glucose 6-phosphate. ATP + alpha-D-Glucose <=> ADP + alpha-D-Glucose 6-phosphate (R01786, EC 2.7.1.2). Catalysed by glucokinase: A8F97_03415.
  (S)-3-Hydroxybutanoyl-CoA <=> Acetoacetyl-CoA. (S)-3-Hydroxybutanoyl-CoA + NAD+ <=> Acetoacetyl-CoA + NADH + H+ (R01975, EC 1.1.1.35). Catalysed by 3-hydroxyacyl-CoA dehydrogenase / enoyl-CoA hydratase / 3-hydroxybutyryl-CoA epimerase: A8F97_11545; 3-hydroxyacyl-CoA dehydrogenase / enoyl-CoA hydratase / 3-hydroxybutyryl-CoA epimerase / enoyl-CoA isomerase: A8F97_20280.
  N-Acetylornithine <=> N-Acetyl-L-glutamate 5-semialdehyde. N-Acetylornithine + 2-Oxoglutarate <=> N-Acetyl-L-glutamate 5-semialdehyde + L-Glutamate (R02283, EC 2.6.1.11). Catalysed by acetylornithine/N-succinyldiaminopimelate aminotransferase: argD (A8F97_21325).
  Prunasin <=> Mandelonitrile. Prunasin + H2O <=> Mandelonitrile + D-Glucose (R02558, EC 3.2.1.21). Catalysed by beta-glucosidase: A8F97_04075.
  (R,R)-Butane-2,3-diol <=> (R)-Acetoin. (R,R)-Butane-2,3-diol + NAD+ <=> (R)-Acetoin + NADH + H+ (R02946, EC 1.1.1.4). Catalysed by meso-butanediol dehydrogenase / (S,S)-butanediol dehydrogenase / diacetyl reductase: A8F97_16845.
  Prunasin <=> Amygdalin. Prunasin + D-Glucose <=> Amygdalin + H2O (R02985, EC 3.2.1.21). Catalysed by beta-glucosidase: A8F97_04075.
  (S)-3-Hydroxybutanoyl-CoA <=> Crotonoyl-CoA. (S)-3-Hydroxybutanoyl-CoA <=> Crotonoyl-CoA + H2O (R03026, EC 4.2.1.17). Catalysed by 3-hydroxyacyl-CoA dehydrogenase / enoyl-CoA hydratase / 3-hydroxybutyryl-CoA epimerase: A8F97_11545; 3-hydroxyacyl-CoA dehydrogenase / enoyl-CoA hydratase / 3-hydroxybutyryl-CoA epimerase / enoyl-CoA isomerase: A8F97_20280.
  (R)-3-(4-Hydroxyphenyl)lactate <=> 3-(4-Hydroxyphenyl)pyruvate. (R)-3-(4-Hydroxyphenyl)lactate + NAD+ <=> 3-(4-Hydroxyphenyl)pyruvate + NADH + H+ (R03337, EC 1.1.1.237). Catalysed by hydroxycarboxylate dehydrogenase B: A8F97_08210, A8F97_09785.
  (R)-3-(4-Hydroxyphenyl)lactate <=> 3-(4-Hydroxyphenyl)pyruvate. (R)-3-(4-Hydroxyphenyl)lactate + NADP+ <=> 3-(4-Hydroxyphenyl)pyruvate + NADPH + H+ (R03339, EC 1.1.1.237). Catalysed by hydroxycarboxylate dehydrogenase B: A8F97_08210, A8F97_09785.
  (S,S)-Butane-2,3-diol <=> (S)-Acetoin. (S,S)-Butane-2,3-diol + NAD+ <=> (S)-Acetoin + NADH + H+ (R03707, EC 1.1.1.76). Catalysed by meso-butanediol dehydrogenase / (S,S)-butanediol dehydrogenase / diacetyl reductase: A8F97_16845.
  5-Phosphoribosylamine <=> 5'-Phosphoribosylglycinamide. ATP + 5-Phosphoribosylamine + Glycine <=> ADP + Orthophosphate + 5'-Phosphoribosylglycinamide (R04144, EC 6.3.4.13). Catalysed by phosphoribosylamine---glycine ligase: A8F97_17235.
  5'-Phosphoribosylglycinamide <=> 5'-Phosphoribosyl-N-formylglycinamide. 10-Formyltetrahydrofolate + 5'-Phosphoribosylglycinamide <=> Tetrahydrofolate + 5'-Phosphoribosyl-N-formylglycinamide (R04325, EC 2.1.2.2). Catalysed by phosphoribosylglycinamide formyltransferase 1: A8F97_02710.
  5'-Phosphoribosyl-N-formylglycinamide <=> 2-(Formamido)-N1-(5'-phosphoribosyl)acetamidine. ATP + 5'-Phosphoribosyl-N-formylglycinamide + L-Glutamine + H2O <=> ADP + Orthophosphate + 2-(Formamido)-N1-(5'-phosphoribosyl)acetamidine + L-Glutamate (R04463, EC 6.3.5.3). Catalysed by phosphoribosylformylglycinamidine synthase: A8F97_12740.
  2-(Formamido)-N1-(5'-phosphoribosyl)acetamidine <=> Aminoimidazole ribotide. ATP + 2-(Formamido)-N1-(5'-phosphoribosyl)acetamidine <=> ADP + Orthophosphate + Aminoimidazole ribotide (R04208, EC 6.3.3.1). Catalysed by phosphoribosylformylglycinamidine cyclo-ligase: A8F97_02715.
  Aminoimidazole ribotide <=> 5-Carboxyamino-1-(5-phospho-D-ribosyl)imidazole. ATP + Aminoimidazole ribotide + HCO3- <=> ADP + Orthophosphate + 5-Carboxyamino-1-(5-phospho-D-ribosyl)imidazole (R07404, EC 6.3.4.18). Catalysed by 5-(carboxyamino)imidazole ribonucleotide synthase: A8F97_12175.
  5-Carboxyamino-1-(5-phospho-D-ribosyl)imidazole <=> 1-(5-Phospho-D-ribosyl)-5-amino-4-imidazolecarboxylate (R07405, EC 5.4.99.18). Catalysed by 5-(carboxyamino)imidazole ribonucleotide mutase: A8F97_12170.
  1-(5-Phospho-D-ribosyl)-5-amino-4-imidazolecarboxylate <=> 1-(5'-Phosphoribosyl)-5-amino-4-(N-succinocarboxamide)-imidazole. ATP + 1-(5-Phospho-D-ribosyl)-5-amino-4-imidazolecarboxylate + L-Aspartate <=> ADP + Orthophosphate + 1-(5'-Phosphoribosyl)-5-amino-4-(N-succinocarboxamide)-imidazole (R04591, EC 6.3.2.6). Catalysed by phosphoribosylaminoimidazole-succinocarboxamide synthase: A8F97_02765.
  1-(5'-Phosphoribosyl)-5-amino-4-(N-succinocarboxamide)-imidazole <=> 1-(5'-Phosphoribosyl)-5-amino-4-imidazolecarboxamide. 1-(5'-Phosphoribosyl)-5-amino-4-(N-succinocarboxamide)-imidazole <=> Fumarate + 1-(5'-Phosphoribosyl)-5-amino-4-imidazolecarboxamide (R04559, EC 4.3.2.2). Catalysed by adenylosuccinate lyase: A8F97_08115, A8F97_20565.
  1-(5'-Phosphoribosyl)-5-amino-4-imidazolecarboxamide <=> 1-(5'-Phosphoribosyl)-5-formamido-4-imidazolecarboxamide. 10-Formyltetrahydrofolate + 1-(5'-Phosphoribosyl)-5-amino-4-imidazolecarboxamide <=> Tetrahydrofolate + 1-(5'-Phosphoribosyl)-5-formamido-4-imidazolecarboxamide (R04560, EC 2.1.2.3). Catalysed by phosphoribosylaminoimidazolecarboxamide formyltransferase / IMP cyclohydrolase: A8F97_17230.
  5'-Phosphoribosylglycinamide <=> 5'-Phosphoribosyl-N-formylglycinamide. Formate + ATP + 5'-Phosphoribosylglycinamide <=> ADP + Orthophosphate + 5'-Phosphoribosyl-N-formylglycinamide (R06974, EC 6.3.1.21). Catalysed by phosphoribosylglycinamide formyltransferase 2: A8F97_08275.
  (2S,3S)-3-Hydroxy-2-methylbutanoyl-CoA <=> 2-Methylacetoacetyl-CoA. (2S,3S)-3-Hydroxy-2-methylbutanoyl-CoA + NAD+ <=> 2-Methylacetoacetyl-CoA + NADH + H+ (R04203, EC 1.1.1.35). Catalysed by 3-hydroxyacyl-CoA dehydrogenase / enoyl-CoA hydratase / 3-hydroxybutyryl-CoA epimerase: A8F97_11545; 3-hydroxyacyl-CoA dehydrogenase / enoyl-CoA hydratase / 3-hydroxybutyryl-CoA epimerase / enoyl-CoA isomerase: A8F97_20280.
  (2S,3S)-3-Hydroxy-2-methylbutanoyl-CoA <=> 2-Methylbut-2-enoyl-CoA. (2S,3S)-3-Hydroxy-2-methylbutanoyl-CoA <=> 2-Methylbut-2-enoyl-CoA + H2O (R04204, EC 4.2.1.17). Catalysed by 3-hydroxyacyl-CoA dehydrogenase / enoyl-CoA hydratase / 3-hydroxybutyryl-CoA epimerase: A8F97_11545; 3-hydroxyacyl-CoA dehydrogenase / enoyl-CoA hydratase / 3-hydroxybutyryl-CoA epimerase / enoyl-CoA isomerase: A8F97_20280.
  2-Octaprenyl-6-methoxy-1,4-benzoquinone <=> 2-Octaprenyl-3-methyl-6-methoxy-1,4-benzoquinone. 2-Octaprenyl-6-methoxy-1,4-benzoquinone + S-Adenosyl-L-methionine <=> 2-Octaprenyl-3-methyl-6-methoxy-1,4-benzoquinone + S-Adenosyl-L-homocysteine (R04990). Catalysed by demethylmenaquinone methyltransferase / 2-methoxy-6-polyprenyl-1,4-benzoquinol methylase: A8F97_20215.
  2-Octaprenyl-3-methyl-5-hydroxy-6-methoxy-1,4-benzoquinone <=> Ubiquinone-8. 2-Octaprenyl-3-methyl-5-hydroxy-6-methoxy-1,4-benzoquinone + S-Adenosyl-L-methionine <=> Ubiquinone-8 + S-Adenosyl-L-homocysteine (R05614, EC 2.1.1.64). Catalysed by 2-polyprenyl-6-hydroxyphenyl methylase / 3-demethylubiquinone-9 3-methyltransferase: A8F97_02590.
  meso-2,3-Butanediol <=> (R)-Acetoin. meso-2,3-Butanediol + NAD+ <=> (R)-Acetoin + NADH + H+ (R10505, EC 1.1.1.-). Catalysed by meso-butanediol dehydrogenase / (S,S)-butanediol dehydrogenase / diacetyl reductase: A8F97_16845.
  Links Sinigrin and Sinigrin-6-phosphate. Sinigrin + Protein N(pi)-phospho-L-histidine <=> Sinigrin-6-phosphate + Protein histidine (R13791, EC 2.7.1.-). Catalysed by beta-glucoside PTS system EIICBA component: A8F97_04920, A8F97_05255, A8F97_14035, A8F97_15170.
  UDP-glucose <=> D-Glucose 1-phosphate. UTP + D-Glucose 1-phosphate <=> Diphosphate + UDP-glucose (R00289, EC 2.7.7.9). Catalysed by UTP--glucose-1-phosphate uridylyltransferase: A8F97_03590, A8F97_07225.
  D-Fructose <=> D-Fructose 6-phosphate. ATP + D-Fructose <=> ADP + D-Fructose 6-phosphate (R00760, EC 2.7.1.4). Catalysed by fructokinase: A8F97_02130, A8F97_16460.
  Sucrose <=> D-Fructose. Sucrose + H2O <=> D-Fructose + D-Glucose (R00801, EC 3.2.1.20, 3.2.1.26). Catalysed by alpha-glucosidase: A8F97_05550; beta-fructofuranosidase: A8F97_16475.
  Enzyme N6-(dihydrolipoyl)lysine + NAD+ <=> Enzyme N6-(lipoyl)lysine + NADH + H+ (R07618, EC 1.8.1.4). Catalysed by dihydrolipoyl dehydrogenase: A8F97_22735.
  Sinigrin-6-phosphate + H2O <=> Allyl isothiocyanate + Sulfate + D-Glucose 6-phosphate (R13792, EC 3.2.1.86). Catalysed by 6-phospho-beta-glucosidase: A8F97_04925, A8F97_05260, A8F97_06240, A8F97_14040, A8F97_15110, A8F97_18195, A8F97_18310.

Other genes on the map
  A8F97_20845: thiosulfate sulfurtransferase [K02439; EC 2.8.1.1]
  A8F97_04585: phosphate acyltransferase [K03621; EC 2.3.1.274]
  A8F97_17580: N-carbamoylputrescine amidase [K12251; EC 3.5.1.53]
  A8F97_13425: Pyoverdine biosynthesis protein [K22874; EC 1.14.20.9, 1.14.20.10]
  A8F97_13430: paerucumarin biosynthesis protein PvcA [K22952; EC 4.1.99.24]
  A8F97_14860: SCP-2 sterol transfer family protein [K24843]

Modules complete in this genome
  Valine/isoleucine biosynthesis, pyruvate => valine / 2-oxobutanoate => isoleucine (M00019)
  Cysteine biosynthesis, serine => cysteine (M00021)
  Shikimate pathway, phosphoenolpyruvate + erythrose-4P => chorismate (M00022)
  Tryptophan biosynthesis, chorismate => tryptophan (M00023)
  Phenylalanine biosynthesis, chorismate => phenylpyruvate => phenylalanine (M00024)
  Riboflavin biosynthesis, plants and bacteria, GTP => riboflavin/FMN/FAD (M00125)
  C10-C20 isoprenoid biosynthesis, bacteria (M00364)
  Histidine biosynthesis, PRPP => histidine (M00026)
  Glyoxylate cycle (M00012)
  Ubiquinone biosynthesis, prokaryotes, chorismate (+ polyprenyl-PP) => ubiquinol (M00117)
  Pantothenate biosynthesis, valine/L-aspartate => pantothenate (M00119)
  Threonine biosynthesis, aspartate => homoserine => threonine (M00018)
  Heme biosynthesis, plants and bacteria, glutamate => heme (M00121)
  C5 isoprenoid biosynthesis, non-mevalonate pathway (M00096)
  Leucine biosynthesis, 2-oxoisovalerate => 2-oxoisocaproate (M00432)
  Siroheme biosynthesis, glutamyl-tRNA => siroheme (M00846)
  dTDP-L-Rha biosynthesis, Glc-1P => dTDP-L-Rha (M00793)
  Aerobactin biosynthesis, lysine => aerobactin (M00918)
  Ubiquinone biosynthesis, O2-independent, prokaryotes, chorismate (+ polyprenyl-PP) => ubiquinol (M00989)
